Carbon fixation in photosynthetic organisms in Schleiferilactobacillus harbinensis DSM 16991
Subsystem of Lactobacillus harbinensis DSM 16991 (Tjmoutinho/Lactobacillus), a genome-scale metabolic model of Schleiferilactobacillus harbinensis DSM 16991. It holds 4 reactions and 5 genes.
The model file names no subsystems; reactions are grouped by the subsystem or pathway that their identifiers have in BiGG, VMH, KEGG or MetaCyc, so a group may be only a fragment of its pathway.

- Phosphate + D-fructose-6-phosphate -> H2O + Acetylphosphate + D-Erythrose4-phosphate in the cytosol. D-fructose-6-phosphate D-erythrose-4-phosphate-lyase (adding phosphate; acetyl-phosphate-forming) (EC 4.1.2.22), encoded by 1122147_._3_._peg_._433 or 1122147_._3_._peg_._810.
- D-fructose-6-phosphate + Glyceraldehyde3-phosphate <-> D-Xylulose5-phosphate + D-Erythrose4-phosphate in the cytosol. D-Fructose 6-phosphate:D-glyceraldehyde-3-phosphate glycolaldehyde transferase (EC 2.2.1.1), encoded by 1122147_._3_._peg_._866 or 1122147_._3_._peg_._867.
- Glycerone-phosphate + D-Erythrose4-phosphate -> Sedoheptulose 1,7-bisphosphate in the cytosol. Sedoheptulose 1,7-bisphosphate D-glyceraldehyde-3-phosphate-lyase (EC 4.1.2.-, 4.1.2.13), no gene assigned.
- H2O + Sedoheptulose 1,7-bisphosphate -> Phosphate + Sedoheptulose7-phosphate in the cytosol. Sedoheptulose 1,7-bisphosphate 1-phosphohydrolase (EC 3.1.3.11, 3.1.3.37), encoded by 1122147_._3_._peg_._1417.